A KEGG organism pathway
Organism: Flammeovirga sp. MY04 (Prokaryotes > Bacteria > Bacteroidota > Flammeovirga) (part 7 of 7)
Derived from the reference map by orthology, which does not show that the pathway is active here.

## Further reactions
- Arabinan <=> L-Arabinose. Arabinan + H2O <=> Arabinan + L-Arabinose (R01762, EC 3.2.1.55). Catalysed by alpha-L-arabinofuranosidase: MY04_2779.
- Lactose <=> alpha-D-Glucose + D-Galactose. Lactose + H2O <=> alpha-D-Glucose + D-Galactose (R01678, EC 3.2.1.23). Catalysed by beta-galactosidase: MY04_0056, MY04_1468, MY04_1471, MY04_4070, MY04_4080, MY04_4097, MY04_4108, MY04_4215, MY04_4219, MY04_4244, MY04_4246, MY04_4272, MY04_4577, MY04_4626, MY04_4692, MY04_5036, MY04_5062, MY04_5067, MY04_5113, MY04_5120, MY04_5131, MY04_5132, MY04_5140, MY04_5516.
- Raffinose <=> Sucrose. Raffinose + H2O <=> D-Galactose + Sucrose (R01103, EC 3.2.1.22). Catalysed by alpha-galactosidase: MY04_4375, MY04_4445.
- Melibiose <=> D-Glucose. Melibiose + H2O <=> D-Galactose + D-Glucose (R01101, EC 3.2.1.22). Catalysed by alpha-galactosidase: MY04_4375, MY04_4445.
- D-Gal alpha 1->6D-Gal alpha 1->6D-Glucose <=> D-Galactose. D-Gal alpha 1->6D-Gal alpha 1->6D-Glucose + H2O <=> D-Galactose + Melibiose (R05549, EC 3.2.1.22). Catalysed by alpha-galactosidase: MY04_4375, MY04_4445.
- Raffinose <=> Stachyose. Stachyose + H2O <=> Raffinose + D-Galactose (R03634, EC 3.2.1.22). Catalysed by alpha-galactosidase: MY04_4375, MY04_4445.
- sn-Glycerol 3-phosphate <=> Glycerone phosphate. sn-Glycerol 3-phosphate + NAD+ <=> Glycerone phosphate + NADH + H+ (R00842, EC 1.1.1.94). Catalysed by glycerol-3-phosphate dehydrogenase (NAD(P)+): MY04_1547.
- sn-Glycerol 3-phosphate <=> Glycerone phosphate. sn-Glycerol 3-phosphate + NADP+ <=> Glycerone phosphate + NADPH + H+ (R00844, EC 1.1.1.94). Catalysed by glycerol-3-phosphate dehydrogenase (NAD(P)+): MY04_1547.
- sn-Glycerol 3-phosphate <=> Glycerol. ATP + Glycerol <=> ADP + sn-Glycerol 3-phosphate (R00847, EC 2.7.1.30). Catalysed by glycerol kinase: glpK (MY04_2647).
- sn-Glycerol 3-phosphate <=> Glycerone phosphate. sn-Glycerol 3-phosphate + FAD <=> Glycerone phosphate + FADH2 (R00848, EC 1.1.5.3). Catalysed by glycerol-3-phosphate dehydrogenase: MY04_0950.
- N-Acetyl-D-glucosamine 6-phosphate <=> N-Acetylmuramic acid 6-phosphate. (R)-Lactate + N-Acetyl-D-glucosamine 6-phosphate <=> N-Acetylmuramic acid 6-phosphate + H2O (R08555, EC 4.2.1.126). Catalysed by N-acetylmuramic acid 6-phosphate etherase: murQ (MY04_1096).
- 1-Aminocyclopropane-1-carboxylate <=> 2-Oxobutanoate. 1-Aminocyclopropane-1-carboxylate + H2O <=> 2-Oxobutanoate + Ammonia (R00997, EC 3.5.99.7). Catalysed by 1-aminocyclopropane-1-carboxylate deaminase: MY04_3074.
- Taurocholate <=> Cholic acid. Taurocholate + H2O <=> Cholic acid + Taurine (R02797, EC 3.5.1.24). Catalysed by choloylglycine hydrolase: MY04_4579.
- Glycocholate <=> Cholic acid. Glycocholate + H2O <=> Cholic acid + Glycine (R05835, EC 3.5.1.24). Catalysed by choloylglycine hydrolase: MY04_4579.
- Lactosylceramide <=> Globotriaosylceramide. H2O + Globotriaosylceramide <=> D-Galactose + Lactosylceramide (R05961, EC 3.2.1.22). Catalysed by alpha-galactosidase: MY04_4375, MY04_4445.
- Globotriaosylceramide <=> Globoside. H2O + Globoside <=> N-Acetyl-D-galactosamine + Globotriaosylceramide (R05963, EC 3.2.1.52). Catalysed by hexosaminidase: MY04_0450, MY04_0976, MY04_5484.
- GM3 <=> GM2. GM2 + H2O <=> GM3 + N-Acetyl-D-galactosamine (R06004, EC 3.2.1.52). Catalysed by hexosaminidase: MY04_0450, MY04_0976, MY04_5484.
- 5-Dehydro-4-deoxy-D-glucuronate <=> (4S)-4,6-Dihydroxy-2,5-dioxohexanoate (R04383, EC 5.3.1.17). Catalysed by 4-deoxy-L-threo-5-hexosulose-uronate ketol-isomerase: kduI (MY04_3506).
- 4-Deoxy-L-threo-hex-4-enopyranuronate <=> 5-Dehydro-4-deoxy-D-glucuronate (R13196, EC 4.2.99.25). Catalysed by unsaturated pyranuronate lyase: MY04_2547.
- D-Glucose 6-phosphate <=> D-Glucose. ATP + D-Glucose <=> ADP + D-Glucose 6-phosphate (R00299, EC 2.7.1.2). Catalysed by glucokinase: MY04_0925, MY04_3454, MY04_3456, MY04_5215.
- D-Glucose 6-phosphate <=> D-Fructose 6-phosphate (R00771, EC 5.3.1.9). Catalysed by glucose-6-phosphate isomerase: pgi; glucose-6-phosphate isomerase, archaeal: MY04_5213, MY04_5216.
- Lactosylceramide <=> Glucosylceramide. Lactosylceramide + H2O <=> Glucosylceramide + D-Galactose (R03355, EC 3.2.1.23). Catalysed by beta-galactosidase: MY04_0056, MY04_1468, MY04_1471, MY04_4070, MY04_4080, MY04_4097, MY04_4108, MY04_4215, MY04_4219, MY04_4244, MY04_4246, MY04_4272, MY04_4577, MY04_4626, MY04_4692, MY04_5036, MY04_5062, MY04_5067, MY04_5113, MY04_5120, MY04_5131, MY04_5132, MY04_5140, MY04_5516.
- Lactosylceramide sulfate <=> Gangliotriaosylceramide-II3 sulfate. Gangliotriaosylceramide-II3 sulfate + H2O <=> Lactosylceramide sulfate + N-Acetyl-D-galactosamine (R12963, EC 3.2.1.52). Catalysed by hexosaminidase: MY04_0450, MY04_0976, MY04_5484.
- Glutathione <=> Cys-Gly. Glutathione + H2O <=> Cys-Gly + L-Glutamate (R00494, EC 3.4.19.13). Catalysed by gamma-glutamyltranspeptidase / glutathione hydrolase: ggt (MY04_0755), ggt (MY04_3035).
- Cys-Gly <=> Glycine + L-Cysteine. Cys-Gly + H2O <=> L-Cysteine + Glycine (R00899, EC 3.4.11.2, 3.4.13.-). Catalysed by aminopeptidase N: MY04_3076, MY04_4764; dipeptidase D: MY04_1035.
- Glutathione <=> (5-L-Glutamyl)-L-amino acid. Glutathione + L-Amino acid <=> Cys-Gly + (5-L-Glutamyl)-L-amino acid (R01262, EC 2.3.2.2). Catalysed by gamma-glutamyltranspeptidase / glutathione hydrolase: ggt.
- R-S-Glutathione <=> R-S-Cysteinylglycine. R-S-Glutathione + H2O <=> R-S-Cysteinylglycine + L-Glutamate (R03916, EC 2.3.2.2). Catalysed by gamma-glutamyltranspeptidase / glutathione hydrolase: ggt.
- R-S-Cysteinylglycine <=> S-Substituted L-cysteine. R-S-Cysteinylglycine + H2O <=> S-Substituted L-cysteine + Glycine (R04951, EC 3.4.11.2, 3.4.13.-). Catalysed by aminopeptidase N: MY04_3076, MY04_4764; dipeptidase D: MY04_1035.
- Glutathione disulfide <=> Glutathione. Hydrogen peroxide + 2 Glutathione <=> Glutathione disulfide + 2 H2O (R00274, EC 1.11.1.9). Catalysed by glutathione peroxidase: MY04_0887, MY04_2066.
- L-Fucose <=> L-Fuculose (R03163, EC 5.3.1.25, 5.3.1.3). Catalysed by L-fucose/D-arabinose isomerase: MY04_4462.
- L-Fuculose <=> L-Fuculose 1-phosphate. ATP + L-Fuculose <=> ADP + L-Fuculose 1-phosphate (R03241, EC 2.7.1.51). Catalysed by L-fuculokinase: fucK (MY04_4463).
- L-Fuculose 1-phosphate <=> Glycerone phosphate. L-Fuculose 1-phosphate <=> Glycerone phosphate + (S)-Lactaldehyde (R02262, EC 4.1.2.17). Catalysed by L-fuculose-phosphate aldolase: MY04_4456.
- L-Fucono-1,5-lactone <=> L-Fuconate. L-Fucono-1,5-lactone + H2O <=> L-Fuconate (R10689, EC 3.1.1.120). Catalysed by L-fucono-1,5-lactonase: MY04_4583.
- Nitroalkane <=> Nitrite. Ethylnitronate + Oxygen + Reduced FMN <=> Acetaldehyde + Nitrite + FMN + H2O (R00025, EC 1.13.12.16). Catalysed by nitronate monooxygenase: MY04_2459.
- Peptide <=> L-Proline. Peptide + H2O <=> L-Proline + Peptide (R00135, EC 3.4.11.5). Catalysed by proline iminopeptidase: MY04_1365, MY04_2507.
- 4-Hydroxy-2-oxoglutarate <=> Glyoxylate. 4-Hydroxy-2-oxoglutarate <=> Pyruvate + Glyoxylate (R00470, EC 4.1.3.42). Catalysed by 2-dehydro-3-deoxyphosphogluconate aldolase / (4S)-4-hydroxy-2-oxoglutarate aldolase: MY04_2542, MY04_4229, MY04_5045, MY04_5380.
- L-Asparagine <=> L-Aspartate. L-Asparagine + H2O <=> L-Aspartate + Ammonia (R00485, EC 3.5.1.1). Catalysed by L-asparaginase: MY04_2051; L-asparaginase / beta-aspartyl-peptidase: MY04_4538.
- L-Asparagine <=> L-Aspartate. ATP + L-Aspartate + L-Glutamine + H2O <=> AMP + Diphosphate + L-Asparagine + L-Glutamate (R00578, EC 6.3.5.4). Catalysed by asparagine synthase (glutamine-hydrolysing): asnB (MY04_0117).
- ITP <=> IDP. ITP + H2O <=> IDP + Orthophosphate (R00719, EC 3.6.1.73). Catalysed by inosine/xanthosine triphosphatase: yjjX (MY04_1764).
- ITP <=> IMP. ITP + H2O <=> IMP + Diphosphate (R00720, EC 3.6.1.66). Catalysed by XTP/dITP diphosphohydrolase: MY04_3374.
- ITP <=> IDP. ATP + IDP <=> ADP + ITP (R00722, EC 2.7.4.6). Catalysed by nucleoside-diphosphate kinase: ndk.
- Ethanol <=> Acetaldehyde. Ethanol + NADP+ <=> Acetaldehyde + NADPH + H+ (R00746, EC 1.1.1.2). Catalysed by alcohol dehydrogenase (NADP+): MY04_0328.
- Dolichyl phosphate D-mannose <=> GDP-mannose + Dolichyl phosphate. GDP-mannose + Dolichyl phosphate <=> GDP + Dolichyl phosphate D-mannose (R01009, EC 2.4.1.83). Catalysed by dolichol-phosphate mannosyltransferase: MY04_2796.
- D-Ribose <=> D-Ribose 5-phosphate. ATP + D-Ribose <=> ADP + D-Ribose 5-phosphate (R01051, EC 2.7.1.15). Catalysed by ribokinase: rbsK (MY04_5295).
- ADP-ribose <=> D-Ribose 5-phosphate. ADP-ribose + H2O <=> AMP + D-Ribose 5-phosphate (R01054, EC 3.6.1.13, 3.6.1.-). Catalysed by ADP-ribose diphosphatase: MY04_0599.
- Butanoylphosphate <=> Butanoyl-CoA. Butanoyl-CoA + Orthophosphate <=> CoA + Butanoylphosphate (R01174, EC 2.3.1.19). Catalysed by phosphate butyryltransferase: MY04_2448.
- O-Acetyl-L-homoserine <=> L-Homocysteine. O-Acetyl-L-homoserine + Hydrogen sulfide <=> L-Homocysteine + Acetate (R01287, EC 2.5.1.49). Catalysed by O-acetylhomoserine (thiol)-lyase: MY04_5332.
- 2-Oxosuccinamate <=> Oxaloacetate. 2-Oxosuccinamate + H2O <=> Oxaloacetate + Ammonia (R00348, EC 3.5.1.3). Catalysed by omega-amidase: MY04_1393.
- 1,4-beta-D-Xylan <=> D-Xylose. D-Xylose + 1,4-beta-D-Xylan <=> 1,4-beta-D-Xylan + H2O (R01433, EC 3.2.1.37). Catalysed by xylan 1,4-beta-xylosidase: MY04_3518, MY04_3590, MY04_4629.
- D-Xylose <=> D-Xylulose (R01432, EC 5.3.1.5). Catalysed by xylose isomerase: xylA.
- Cob(I)alamin <=> Cobamide coenzyme. ATP + Cob(I)alamin <=> Triphosphate + Cobamide coenzyme (R01492, EC 2.5.1.17). Catalysed by cob(I)alamin adenosyltransferase: MY04_3255, MY04_3985.
- Deoxycytidine <=> dCMP. dCMP + H2O <=> Deoxycytidine + Orthophosphate (R01664, EC 3.1.3.5). Catalysed by 5'-nucleotidase: MY04_0625; 5'/3'-nucleotidase: surE.
- Deoxycytidine <=> dCMP. ATP + Deoxycytidine <=> ADP + dCMP (R01666, EC 2.7.1.74). Catalysed by deoxyadenosine/deoxycytidine kinase: MY04_3480, MY04_3481, MY04_3482.
- Butanoylphosphate <=> Butanoic acid. ATP + Butanoic acid <=> ADP + Butanoylphosphate (R01688, EC 2.7.2.7). Catalysed by butyrate kinase: buk (MY04_2447).
- Pyridoxal <=> Pyridoxamine. Pyridoxamine + H2O + Oxygen <=> Pyridoxal + Ammonia + Hydrogen peroxide (R01710, EC 1.4.3.5). Catalysed by pyridoxamine 5'-phosphate oxidase: pdxH.
- Pyridoxal <=> Pyridoxine. Pyridoxine + Oxygen <=> Pyridoxal + Hydrogen peroxide (R01711, EC 1.4.3.5). Catalysed by pyridoxamine 5'-phosphate oxidase: pdxH.
- (R)-S-Lactoylglutathione <=> (R)-Lactate. (R)-S-Lactoylglutathione + H2O <=> Glutathione + (R)-Lactate (R01736, EC 3.1.2.6). Catalysed by hydroxyacylglutathione hydrolase: MY04_0517, MY04_0726, MY04_1062.
- O-Acetyl-L-homoserine <=> L-Homoserine. Acetyl-CoA + L-Homoserine <=> CoA + O-Acetyl-L-homoserine (R01776, EC 2.3.1.31). Catalysed by homoserine O-acetyltransferase/O-succinyltransferase: metX.
- O-Acetyl-L-homoserine <=> L-Homocysteine. O-Acetyl-L-homoserine + Thiosulfate + Thioredoxin + H+ <=> L-Homocysteine + Sulfite + Thioredoxin disulfide + Acetate (R02026). Catalysed by O-acetylhomoserine (thiol)-lyase: MY04_5332.
- Imidazole-4-acetaldehyde <=> Imidazole-4-acetate. Imidazole-4-acetaldehyde + NAD+ + H2O <=> Imidazole-4-acetate + NADH + H+ (R04065, EC 1.2.1.3). Catalysed by aldehyde dehydrogenase (NAD+): MY04_1482, MY04_2374, MY04_3142.
- 5alpha-Pregnane-3,20-dione <=> Progesterone. 5alpha-Pregnane-3,20-dione + NADP+ <=> Progesterone + NADPH + H+ (R02208, EC 1.3.1.22). Catalysed by 3-oxo-5-alpha-steroid 4-dehydrogenase 1: MY04_0311.
- (S)-Lactaldehyde <=> (S)-Lactate. (S)-Lactaldehyde + NAD+ + H2O <=> (S)-Lactate + NADH + H+ (R01446, EC 1.2.1.22). Catalysed by lactaldehyde dehydrogenase / glycolaldehyde dehydrogenase: aldA.
- (S)-Lactaldehyde <=> Methylglyoxal. (S)-Lactaldehyde + NADP+ <=> Methylglyoxal + NADPH + H+ (R02260, EC 1.1.1.283). Catalysed by methylglyoxal/glyoxal reductase: MY04_1612.
- Nicotinamide-beta-riboside <=> Nicotinamide. Nicotinamide-beta-riboside + Orthophosphate <=> Nicotinamide + alpha-D-Ribose 1-phosphate (R02294, EC 2.4.2.1). Catalysed by purine-nucleoside phosphorylase: MY04_2311; purine-nucleoside phosphorylase: deoD.
- Nicotinamide-beta-riboside <=> Nicotinamide D-ribonucleotide. Nicotinamide D-ribonucleotide + H2O <=> Nicotinamide-beta-riboside + Orthophosphate (R02323, EC 3.1.3.5). Catalysed by 5'-nucleotidase: MY04_0625; 5'/3'-nucleotidase: surE.
- Nicotinamide D-ribonucleotide <=> NAD+. ATP + Nicotinamide D-ribonucleotide <=> Diphosphate + NAD+ (R00137, EC 2.7.7.18). Catalysed by nicotinate-nucleotide adenylyltransferase: MY04_3241.
- L-Rhamnose <=> L-Rhamnulose (R02437, EC 5.3.1.14). Catalysed by L-rhamnose isomerase: MY04_5264.
- Deoxycytidine <=> Deoxyuridine. Deoxycytidine + H2O <=> Deoxyuridine + Ammonia (R02485, EC 3.5.4.5). Catalysed by cytidine deaminase: cdd.
- Deoxyuridine <=> dUMP. ATP + Deoxyuridine <=> ADP + dUMP (R02099, EC 2.7.1.21). Catalysed by thymidine kinase: MY04_2333.
- Deoxyuridine <=> dUMP. dUMP + H2O <=> Deoxyuridine + Orthophosphate (R02102, EC 3.1.3.5). Catalysed by 5'-nucleotidase: MY04_0625; 5'/3'-nucleotidase: surE.
- Deoxyuridine <=> Uracil. Deoxyuridine + Orthophosphate <=> Uracil + 2-Deoxy-D-ribose 1-phosphate (R02484, EC 2.4.2.2, 2.4.2.1). Catalysed by pyrimidine-nucleoside phosphorylase: MY04_1022; purine-nucleoside phosphorylase: MY04_2311; purine-nucleoside phosphorylase: deoD.
- (R)-S-Lactoylglutathione <=> Methylglyoxal. (R)-S-Lactoylglutathione <=> Glutathione + Methylglyoxal (R02530, EC 4.4.1.5). Catalysed by lactoylglutathione lyase: MY04_1827.
- beta-D-Fructose 6-phosphate <=> alpha-D-Glucose 6-phosphate. alpha-D-Glucose 6-phosphate <=> beta-D-Fructose 6-phosphate (R02740, EC 5.3.1.9). Catalysed by glucose-6-phosphate isomerase: pgi; glucose-6-phosphate isomerase, archaeal: MY04_5213, MY04_5216.
- 2-Deoxy-D-ribose 1-phosphate <=> 2-Deoxy-D-ribose 5-phosphate (R02749, EC 5.4.2.7). Catalysed by phosphopentomutase: MY04_1020.
- 2-Deoxy-D-ribose 5-phosphate <=> D-Glyceraldehyde 3-phosphate. 2-Deoxy-D-ribose 5-phosphate <=> D-Glyceraldehyde 3-phosphate + Acetaldehyde (R01066, EC 4.1.2.4). Catalysed by deoxyribose-phosphate aldolase: MY04_0249, deoC (MY04_1021).
- 2-Deoxy-D-ribose 5-phosphate <=> Deoxyribose. 2-Deoxy-D-ribose 5-phosphate + ADP <=> Deoxyribose + ATP (R02750, EC 2.7.1.15). Catalysed by ribokinase: rbsK.
- 3-Oxoacyl-[acyl-carrier protein] <=> (3R)-3-Hydroxyacyl-[acyl-carrier protein]. (3R)-3-Hydroxyacyl-[acyl-carrier protein] + NADP+ <=> 3-Oxoacyl-[acyl-carrier protein] + NADPH + H+ (R02767, EC 1.1.1.100). Catalysed by 3-oxoacyl-[acyl-carrier protein] reductase: MY04_1873, MY04_2545, fabG.
- (3R)-3-Hydroxyacyl-[acyl-carrier protein] <=> trans-2,3-Dehydroacyl-[acyl-carrier protein]. (3R)-3-Hydroxyacyl-[acyl-carrier protein] <=> trans-2,3-Dehydroacyl-[acyl-carrier protein] + H2O (R10208, EC 4.2.1.59). Catalysed by UDP-3-O-[3-hydroxymyristoyl] N-acetylglucosamine deacetylase / 3-hydroxyacyl-[acyl-carrier-protein] dehydratase: MY04_3731.
- UDP-N-acetylmuramoyl-L-alanine <=> UDP-N-acetylmuramoyl-L-alanyl-D-glutamate. ATP + UDP-N-acetylmuramoyl-L-alanine + D-Glutamate <=> ADP + Orthophosphate + UDP-N-acetylmuramoyl-L-alanyl-D-glutamate (R02783, EC 6.3.2.9). Catalysed by UDP-N-acetylmuramoylalanine--D-glutamate ligase: murD (MY04_1780).
- UDP-N-acetylmuramoyl-L-alanyl-gamma-D-glutamyl-L-lysine <=> UDPMurNAc(oyl-L-Ala-D-gamma-Glu-L-Lys-D-Ala-D-Ala). ATP + UDP-N-acetylmuramoyl-L-alanyl-gamma-D-glutamyl-L-lysine + D-Alanyl-D-alanine <=> ADP + Orthophosphate + UDPMurNAc(oyl-L-Ala-D-gamma-Glu-L-Lys-D-Ala-D-Ala) (R04573, EC 6.3.2.10). Catalysed by Alr-MurF fusion protein: MY04_1957; UDP-N-acetylmuramoyl-tripeptide--D-alanyl-D-alanine ligase: MY04_1164.
- UDPMurNAc(oyl-L-Ala-D-gamma-Glu-L-Lys-D-Ala-D-Ala) <=> MurAc(oyl-L-Ala-D-gamma-Glu-L-Lys-D-Ala-D-Ala)-diphospho-undecaprenol. UDPMurNAc(oyl-L-Ala-D-gamma-Glu-L-Lys-D-Ala-D-Ala) + di-trans,poly-cis-Undecaprenyl phosphate <=> UMP + MurAc(oyl-L-Ala-D-gamma-Glu-L-Lys-D-Ala-D-Ala)-diphospho-undecaprenol (R05629, EC 2.7.8.13). Catalysed by phospho-N-acetylmuramoyl-pentapeptide-transferase: MY04_1779.
- MurAc(oyl-L-Ala-D-gamma-Glu-L-Lys-D-Ala-D-Ala)-diphospho-undecaprenol <=> Undecaprenyl-diphospho-N-acetylmuramoyl-(N-acetylglucosamine)-L-alanyl-gamma-D-glutamyl-L-lysyl-D-alanyl-D-alanine. MurAc(oyl-L-Ala-D-gamma-Glu-L-Lys-D-Ala-D-Ala)-diphospho-undecaprenol + UDP-N-acetyl-alpha-D-glucosamine <=> Undecaprenyl-diphospho-N-acetylmuramoyl-(N-acetylglucosamine)-L-alanyl-gamma-D-glutamyl-L-lysyl-D-alanyl-D-alanine + UDP (R05662, EC 2.4.1.227). Catalysed by UDP-N-acetylglucosamine--N-acetylmuramyl-(pentapeptide) pyrophosphoryl-undecaprenol N-acetylglucosamine transferase: murG.
- XTP <=> Xanthosine 5'-phosphate. XTP + H2O <=> Xanthosine 5'-phosphate + Diphosphate (R02720, EC 3.6.1.66). Catalysed by XTP/dITP diphosphohydrolase: MY04_3374.
- Pantetheine <=> Pantetheine 4'-phosphate. ATP + Pantetheine <=> ADP + Pantetheine 4'-phosphate (R02971, EC 2.7.1.33). Catalysed by type III pantothenate kinase: MY04_2431.
- UDP-N-acetylmuramoyl-L-alanine <=> UDP-N-acetylmuramate. ATP + UDP-N-acetylmuramate + L-Alanine <=> ADP + Orthophosphate + UDP-N-acetylmuramoyl-L-alanine (R03193, EC 6.3.2.8). Catalysed by UDP-N-acetylmuramate--alanine ligase: MY04_0032.
- 4-Trimethylammoniobutanal <=> 4-Trimethylammoniobutanoate. 4-Trimethylammoniobutanal + NAD+ + H2O <=> 4-Trimethylammoniobutanoate + NADH + H+ (R03283, EC 1.2.1.3). Catalysed by aldehyde dehydrogenase (NAD+): MY04_1482, MY04_2374, MY04_3142.
- 3'-AMP <=> Adenosine. 3'-AMP + H2O <=> Adenosine + Orthophosphate (R01562, EC 3.1.3.6). Catalysed by 5'/3'-nucleotidase: surE.
- 3'-UMP <=> Uridine. 3'-UMP + H2O <=> Uridine + Orthophosphate (R01877, EC 3.1.3.6). Catalysed by 5'/3'-nucleotidase: surE.
- Carbamate <=> Carbamoyl phosphate. ATP + Carbamate <=> ADP + Carbamoyl phosphate (R01395, EC 6.3.5.5). Catalysed by carbamoyl-phosphate synthase large subunit: carB; carbamoyl-phosphate synthase small subunit: carA.
- D-Allose 6-phosphate <=> D-Allulose 6-phosphate (R09030, EC 5.3.1.6). Catalysed by ribose 5-phosphate isomerase B: rpiB.
- L-Selenocysteine <=> L-Alanine + Hydrogen selenide. L-Selenocysteine + Reduced acceptor <=> Hydrogen selenide + L-Alanine + Acceptor (R03599, EC 4.4.1.16). Catalysed by cysteine desulfurase / selenocysteine lyase: MY04_3555.
- Glutaminyl-tRNA <=> L-Glutamine. ATP + L-Glutamine + tRNA(Gln) <=> AMP + Diphosphate + Glutaminyl-tRNA (R03652, EC 6.1.1.18). Catalysed by glutaminyl-tRNA synthetase: MY04_0441.
- Phylloquinone <=> Phylloquinol. Phylloquinone + NADH + H+ <=> Phylloquinol + NAD+ (R03816, EC 1.6.5.2). Catalysed by NAD(P)H dehydrogenase (quinone): MY04_2028; NAD(P)H dehydrogenase (quinone): MY04_4839.
- Glutaminyl-tRNA <=> L-Glutamyl-tRNA(Gln). Glutaminyl-tRNA + L-Glutamate + Orthophosphate + ADP <=> L-Glutamyl-tRNA(Gln) + L-Glutamine + ATP + H2O (R03905, EC 6.3.5.7). Catalysed by aspartyl-tRNA(Asn)/glutamyl-tRNA(Gln) amidotransferase subunit A: gatA (MY04_2695); aspartyl-tRNA(Asn)/glutamyl-tRNA(Gln) amidotransferase subunit B: gatB (MY04_2454); aspartyl-tRNA(Asn)/glutamyl-tRNA(Gln) amidotransferase subunit C: gatC (MY04_3471).
- 3'-CMP <=> Cytidine. 3'-CMP + H2O <=> Cytidine + Orthophosphate (R02370, EC 3.1.3.6). Catalysed by 5'/3'-nucleotidase: surE.
- Globoside <=> alpha-D-Galactosyl-(1->4)-beta-D-galactosyl-(1->4)-beta-D-glucosyl-(1<->1)-ceramide. alpha-D-Galactosyl-(1->4)-beta-D-galactosyl-(1->4)-beta-D-glucosyl-(1<->1)-ceramide + N-Acetyl-D-galactosamine <=> Globoside + H2O (R04184, EC 3.2.1.52). Catalysed by hexosaminidase: MY04_0450, MY04_0976, MY04_5484.
- alpha-D-Galactosyl-(1->4)-beta-D-galactosyl-(1->4)-beta-D-glucosyl-(1<->1)-ceramide <=> Lactosylceramide. alpha-D-Galactosyl-(1->4)-beta-D-galactosyl-(1->4)-beta-D-glucosyl-(1<->1)-ceramide + H2O <=> D-Galactose + Lactosylceramide (R03618, EC 3.2.1.22). Catalysed by alpha-galactosidase: MY04_4375, MY04_4445.
- N-Acetyl-D-galactosaminyl-(N-acetylneuraminyl)-D-galactosyl-D-glucosylceramide <=> GM3. N-Acetyl-D-galactosaminyl-(N-acetylneuraminyl)-D-galactosyl-D-glucosylceramide + H2O <=> GM3 + N-Acetyl-D-galactosamine (R04586, EC 3.2.1.52). Catalysed by hexosaminidase: MY04_0450, MY04_0976, MY04_5484.
- Phenylpropanoate <=> cis-3-(Carboxy-ethyl)-3,5-cyclo-hexadiene-1,2-diol. Phenylpropanoate + Oxygen + NADH + H+ <=> cis-3-(Carboxy-ethyl)-3,5-cyclo-hexadiene-1,2-diol + NAD+ (R06782, EC 1.14.12.19). Catalysed by 3-phenylpropionate/trans-cinnamate dioxygenase ferredoxin reductase component: MY04_2083.
- 5-Hydroxyindoleacetaldehyde <=> 5-Hydroxyindoleacetate. 5-Hydroxyindoleacetaldehyde + NAD+ + H2O <=> 5-Hydroxyindoleacetate + H+ + NADH (R04903, EC 1.2.1.3). Catalysed by aldehyde dehydrogenase (NAD+): MY04_1482, MY04_2374, MY04_3142.
- L-Selenocystathionine <=> Selenohomocysteine. L-Selenocystathionine + H2O <=> Selenohomocysteine + Ammonia + Pyruvate (R04941, EC 4.4.1.13). Catalysed by cysteine-S-conjugate beta-lyase: MY04_3440; cysteine-S-conjugate beta-lyase: MY04_0521.
- Selenohomocysteine <=> L-Selenomethionine. Selenohomocysteine + 5-Methyltetrahydropteroyltri-L-glutamate <=> L-Selenomethionine + Tetrahydropteroyltri-L-glutamate (R09365, EC 2.1.1.13, 2.1.1.14). Catalysed by 5-methyltetrahydrofolate--homocysteine methyltransferase: metH; 5-methyltetrahydropteroyltriglutamate--homocysteine methyltransferase: metE.
- L-Selenomethionine <=> Selenomethionyl-tRNA(Met). ATP + L-Selenomethionine + tRNA(Met) <=> AMP + Diphosphate + Selenomethionyl-tRNA(Met) (R04773, EC 6.1.1.10). Catalysed by methionyl-tRNA synthetase: metG (MY04_3139).
- GA2 <=> Lactosylceramide. GA2 + H2O <=> Lactosylceramide + N-Acetyl-D-galactosamine (R03492, EC 3.2.1.52). Catalysed by hexosaminidase: MY04_0450, MY04_0976, MY04_5484.
- Guanosine 3'-phosphate <=> Guanosine. Guanosine 3'-phosphate + H2O <=> Guanosine + Orthophosphate (R02148, EC 3.1.3.6). Catalysed by 5'/3'-nucleotidase: surE.
- trans-3-Chloroacrylic acid <=> trans-3-Chloroallyl aldehyde. trans-3-Chloroallyl aldehyde + H2O <=> trans-3-Chloroacrylic acid + 2 H+ (R05237, EC 1.2.1.3). Catalysed by aldehyde dehydrogenase (NAD+): MY04_1482, MY04_2374, MY04_3142.
- cis-3-Chloroacrylic acid <=> cis-3-Chloroallyl aldehyde. cis-3-Chloroallyl aldehyde + H2O <=> cis-3-Chloroacrylic acid + 2 H+ (R05238, EC 1.2.1.3). Catalysed by aldehyde dehydrogenase (NAD+): MY04_1482, MY04_2374, MY04_3142.
- Chloroacetic acid <=> Chloroacetaldehyde. Chloroacetaldehyde + NAD+ + H2O <=> Chloroacetic acid + NADH + H+ (R05286, EC 1.2.1.3). Catalysed by aldehyde dehydrogenase (NAD+): MY04_1482, MY04_2374, MY04_3142.
- Chloroacetic acid <=> Glycolate. Chloroacetic acid + H2O <=> Glycolate + Hydrochloric acid (R05287, EC 3.8.1.2). Catalysed by 2-haloacid dehalogenase: MY04_2501.
- cis-2-Chloro-4-carboxymethylenebut-2-en-1,4-olide <=> 2-Chloromaleylacetate. cis-2-Chloro-4-carboxymethylenebut-2-en-1,4-olide + H2O <=> 2-Chloromaleylacetate (R05511, EC 3.1.1.45). Catalysed by carboxymethylenebutenolidase: MY04_3296.
- L-Allothreonine <=> Glycine. L-Allothreonine <=> Glycine + Acetaldehyde (R06171, EC 4.1.2.48). Catalysed by threonine aldolase: MY04_2772.
- 4-Fluoromuconolactone <=> 2-Maleylacetate. 4-Fluoromuconolactone + H2O <=> 2-Maleylacetate + Hydrofluoric acid (R08121, EC 3.1.1.45). Catalysed by carboxymethylenebutenolidase: MY04_3296.
- Linamarin <=> Acetone cyanohydrin. Linamarin + H2O <=> Acetone cyanohydrin + beta-D-Glucose (R10040, EC 3.2.1.21). Catalysed by beta-glucosidase: MY04_0190, MY04_1907, MY04_2176, MY04_2293, MY04_2463, MY04_4033, MY04_4218, MY04_4544, MY04_4624, MY04_4627, MY04_4678, MY04_4680, MY04_4682, MY04_4876, MY04_5161, MY04_5397.
- L-Allothreonine <=> L-2-Amino-3-oxobutanoic acid. L-Allothreonine + NADP+ <=> L-2-Amino-3-oxobutanoic acid + NADPH + H+ (R10851, EC 1.1.1.381). Catalysed by 3-hydroxy acid dehydrogenase / malonic semialdehyde reductase: MY04_0047.
- (S)-2-Aminobutanoate <=> 2-Oxobutanoate. (S)-2-Aminobutanoate + 2-Oxoglutarate <=> 2-Oxobutanoate + L-Glutamate (R10991, EC 2.6.1.42). Catalysed by branched-chain amino acid aminotransferase: ilvE, MY04_3759.
- (S)-2-Aminobutanoate <=> gamma-L-Glutamyl-L-2-aminobutyrate. ATP + L-Glutamate + (S)-2-Aminobutanoate <=> ADP + Orthophosphate + gamma-L-Glutamyl-L-2-aminobutyrate (R10993, EC 6.3.2.2). Catalysed by glutamate---cysteine ligase: gshAB.
- H. pylori KDO2-lipid IVA <=> Stearoyl-KDO2-lipid IVA. Octadecanoyl-[acyl-carrier protein] + H. pylori KDO2-lipid IVA <=> Stearoyl-KDO2-lipid IVA + Acyl-carrier protein (R12193, EC 2.3.1.-). Catalysed by Kdo2-lipid IVA lauroyltransferase/acyltransferase: MY04_0571, MY04_1184, MY04_2022, MY04_3088.
- Daidzin <=> Daidzein. Daidzin + H2O <=> Daidzein + beta-D-Glucose (R13051, EC 3.2.1.21). Catalysed by beta-glucosidase: MY04_0190, MY04_1907, MY04_2176, MY04_2293, MY04_2463, MY04_4033, MY04_4218, MY04_4544, MY04_4624, MY04_4627, MY04_4678, MY04_4680, MY04_4682, MY04_4876, MY04_5161, MY04_5397.
- Acyl-[acyl-carrier protein] + Malonyl-[acyl-carrier protein] <=> 3-Oxoacyl-[acyl-carrier protein] + CO2 + Acyl-carrier protein (R02768, EC 2.3.1.179). Catalysed by 3-oxoacyl-[acyl-carrier-protein] synthase II: fabF.

## Other genes on the map
- MY04_3784: c-type cytochrome [K00406]
- MY04_3782: cbb3-type cytochrome c oxidase subunit 3 [K00407]
- MY04_2675: acyl-CoA desaturase [K00507; EC 1.14.19.1]
- atpB (MY04_2629): F0F1 ATP synthase subunit A [K02108]
- atpF (MY04_2627): F0F1 ATP synthase subunit B [K02109]
- atpE (MY04_2628): ATP synthase F0 subunit C [K02110]
- MY04_2625: F0F1 ATP synthase subunit alpha [K02111; EC 7.1.2.2, 7.2.2.1]
- atpD (MY04_2850): F0F1 ATP synthase subunit beta [K02112; EC 7.1.2.2, 7.2.2.1]
- atpH (MY04_2626): ATP synthase F1 subunit delta [K02113]
- MY04_2851: F0F1 ATP synthase subunit epsilon [K02114]
- atpG (MY04_2624): ATP synthase F1 subunit gamma [K02115]
- MY04_1658: cytochrome c oxidase subunit I [K02274; EC 7.1.1.9]
- MY04_1659: cytochrome c oxidase subunit II [K02275; EC 7.1.1.9]
- MY04_1280: cytochrome oxidase subunit III [K02276; EC 7.1.1.9]
- MY04_1281: cytochrome oxidase subunit III [K02276; EC 7.1.1.9]
- MY04_1279: cytochrome C oxidase subunit IV family protein [K02277; EC 7.1.1.9]
- nagB (MY04_3757): glucosamine-6-phosphate deaminase [K02564; EC 3.5.99.6]
- MY04_4913: ferredoxin-NADP reductase [K02641; EC 1.18.1.2]
- MY04_1489: glycosyltransferase family 9 protein [K02843; EC 2.4.99.24]
- MY04_1777: transpeptidase family protein [K03587; EC 3.4.16.4]
- MY04_3387: hypothetical protein [K03814; EC 2.4.99.28]
- MY04_0289: hypothetical protein [K05366; EC 2.4.99.28, 3.4.16.4]
- MY04_2635: penicillin-binding protein [K05366; EC 2.4.99.28, 3.4.16.4]
- pbpC (MY04_2429): penicillin-binding protein 1C [K05367; EC 2.4.99.28]
- mrdA (MY04_2977): penicillin-binding protein 2 [K05515; EC 3.4.16.4]
- dacB (MY04_2715): D-alanyl-D-alanine carboxypeptidase/D-alanyl-D-alanine-endopeptidase [K07259; EC 3.4.16.4, 3.4.21.-]
- MY04_0758: M15 family metallopeptidase [K07260; EC 3.4.17.14]
- crtI (MY04_1513): phytoene desaturase [K10210; EC 1.14.99.44]
- ccoN (MY04_3781): cytochrome-c oxidase, cbb3-type subunit I [K15862; EC 7.1.1.9]
- MY04_4587: L-rhamnose mutarotase [K29028; EC 5.1.3.29]

This pathway is Metabolic pathways - Flammeovirga sp. MY04.
KEGG pathway flm01100

## Modules complete in this genome
- Valine/isoleucine biosynthesis, pyruvate => valine / 2-oxobutanoate => isoleucine (M00019)
- Cysteine biosynthesis, serine => cysteine (M00021)
- Tryptophan biosynthesis, chorismate => tryptophan (M00023)
- C10-C20 isoprenoid biosynthesis, bacteria (M00364)
- Histidine biosynthesis, PRPP => histidine (M00026)
- Methionine degradation (M00035)
- De novo purine biosynthesis, PRPP + glutamine => IMP (M00048)
- Adenine ribonucleotide biosynthesis, IMP => ADP,ATP (M00049)
- Guanine ribonucleotide biosynthesis, IMP => GDP,GTP (M00050)
- Pyrimidine ribonucleotide biosynthesis, UMP => UDP/UTP,CDP/CTP (M00052)
- Cytochrome c oxidase, cbb3-type (M00156)
- Deoxyribonucleotide biosynthesis, ADP/GDP/CDP/UDP => dATP/dGTP/dCTP/dUTP (M00053)
- beta-Oxidation, acyl-CoA synthesis (M00086)
- Polyamine biosynthesis, arginine => agmatine => putrescine => spermidine (M00133)
- ADP-LDmanHep biosynthesis, sedoheptulose-7P => ADP-LDmanHep (M00064)
- C1-unit interconversion, prokaryotes (M00140)
- Histidine degradation, histidine => N-formiminoglutamate => glutamate (M00045)
- Citrate cycle, first carbon oxidation, oxaloacetate => 2-oxoglutarate (M00010)
- Citrate cycle, second carbon oxidation, 2-oxoglutarate => oxaloacetate (M00011)
- Glyoxylate cycle (M00012)
- Glycolysis, core module involving three-carbon compounds (M00002)
- Gluconeogenesis, oxaloacetate => fructose-6P (M00003)
- PRPP biosynthesis, ribose-5P => PRPP (M00005)
- Glycolysis (Embden-Meyerhof pathway), glucose => pyruvate (M00001)
- NAD biosynthesis, aspartate => quinolinate => NAD (M00115)
- Pentose phosphate pathway, non-oxidative phase, fructose-6P => ribose-5P (M00007)
- Citrate cycle (TCA cycle, Krebs cycle) (M00009)
- Proline biosynthesis, glutamate => proline (M00015)
- Threonine biosynthesis, aspartate => homoserine => threonine (M00018)
- Coenzyme A biosynthesis, pantothenate => CoA (M00120)
- Heme biosynthesis, plants and bacteria, glutamate => heme (M00121)
- Biotin biosynthesis, pimeloyl-ACP/CoA => biotin (M00123)
- C5 isoprenoid biosynthesis, non-mevalonate pathway (M00096)
- Lycopene biosynthesis, geranylgeranyl-PP => lycopene (M00097)
- Assimilatory sulfate reduction, sulfate => H2S (M00176)
- Cytochrome c oxidase, prokaryotes (M00155)
- Glycine cleavage system (M00621)
- Galactose degradation, Leloir pathway, galactose => alpha-D-glucose-1P (M00632)
- UDP-Gal biosynthesis, Gal => UDP-Gal (M00554)
- Isoleucine biosynthesis, threonine => 2-oxobutanoate => isoleucine (M00570)
- F-type ATPase, prokaryotes and chloroplasts (M00157)
- Phosphate acetyltransferase-acetate kinase pathway, acetyl-CoA => acetate (M00579)
- Leucine biosynthesis, 2-oxoisovalerate => 2-oxoisocaproate (M00432)
- Fatty acid biosynthesis, initiation (M00082)
- Fatty acid biosynthesis, elongation (M00083)
- CAM (Crassulacean acid metabolism), dark (M00168)
- Pyruvate oxidation, pyruvate => acetyl-CoA (M00307)
- Phosphatidylethanolamine (PE) biosynthesis, PA => PS => PE (M00093)
- Glycogen degradation, glycogen => glucose-6P (M00855)
- dTDP-L-Rha biosynthesis, Glc-1P => dTDP-L-Rha (M00793)
- Lipoic acid biosynthesis, plants and bacteria, octanoyl-ACP => dihydrolipoyl-E2/H (M00881)
- Molybdenum cofactor biosynthesis, GTP => molybdenum cofactor (M00880)
- Proline degradation, proline => glutamate (M00970)
- Proline metabolism (M00972)
- GDP-L-Fuc biosynthesis, GDP-Man => GDP-L-Fuc (M01016)
- UDP-GalNAcA biosynthesis, UDP-GlcNAc => UDP-GalNAcA (M01036)
- UDP-Galf biosynthesis, UDP-Glc => UDP-Galf (M01004)
- GDP-Man biosynthesis, Fru-6P => GDP-Man (M01000)

## Related pathways
- Glycolysis / Gluconeogenesis; Citrate cycle (TCA cycle); Pentose phosphate pathway; Pentose and glucuronate interconversions; Fructose and mannose metabolism; Galactose metabolism; Ascorbate and aldarate metabolism; Fatty acid biosynthesis; Fatty acid degradation; Secondary bile acid biosynthesis; Ubiquinone and other terpenoid-quinone biosynthesis; Oxidative phosphorylation; Arginine biosynthesis; Purine metabolism; Pyrimidine metabolism; Alanine, aspartate and glutamate metabolism; Glycine, serine and threonine metabolism; Monobactam biosynthesis; Cysteine and methionine metabolism; Valine, leucine and isoleucine degradation; Valine, leucine and isoleucine biosynthesis; Lysine biosynthesis; Lysine degradation; Penicillin and cephalosporin biosynthesis; Arginine and proline metabolism; Carbapenem biosynthesis; Histidine metabolism; Tyrosine metabolism; Phenylalanine metabolism; Chlorocyclohexane and chlorobenzene degradation; Benzoate degradation; Fluorobenzoate degradation; Tryptophan metabolism; Phenylalanine, tyrosine and tryptophan biosynthesis; Novobiocin biosynthesis; Phenazine biosynthesis; beta-Alanine metabolism; Taurine and hypotaurine metabolism; Selenocompound metabolism; Cyanoamino acid metabolism; D-Amino acid metabolism; Glutathione metabolism; Starch and sucrose metabolism; Other glycan degradation; Amino sugar and nucleotide sugar metabolism; Streptomycin biosynthesis; Polyketide sugar unit biosynthesis; Acarbose and validamycin biosynthesis; Lipopolysaccharide biosynthesis; O-Antigen nucleotide sugar biosynthesis; O-Antigen repeat unit biosynthesis; Exopolysaccharide biosynthesis; Peptidoglycan biosynthesis; Teichoic acid biosynthesis; Glycerolipid metabolism; Inositol phosphate metabolism; Glycerophospholipid metabolism; alpha-Linolenic acid metabolism; Sphingolipid metabolism; Pyruvate metabolism; Toluene degradation; Chloroalkane and chloroalkene degradation; Glyoxylate and dicarboxylate metabolism; Nitrotoluene degradation; Propanoate metabolism; Styrene degradation; Butanoate metabolism; C5-Branched dibasic acid metabolism; One carbon pool by folate; Methane metabolism; Carbon fixation by Calvin cycle; Other carbon fixation pathways; Thiamine metabolism; Riboflavin metabolism; Vitamin B6 metabolism; Nicotinate and nicotinamide metabolism; Pantothenate and CoA biosynthesis; Biotin metabolism; Lipoic acid metabolism; Folate biosynthesis; Porphyrin metabolism; Terpenoid backbone biosynthesis; Limonene degradation; Carotenoid biosynthesis; Pinene, camphor and geraniol degradation; Nitrogen metabolism; Sulfur metabolism; Caprolactam degradation; Degradation of flavonoids; Biosynthesis of various plant secondary metabolites; Biosynthesis of unsaturated fatty acids
